Cardiolipin Biosynthesis CL(18:1(9Z)/22:5(4Z,7Z,10Z,13Z,16Z)/18:2(9Z,12Z)/14:0) (SMP0654930)

Organism: Rattus norvegicus
Category: Metabolite Pathway / Metabolic
Propagated by homology from SMP0215978

Summary
Cardiolipin (CL) is an important component of the inner mitochondrial membrane where it constitutes about 20% of the total lipid composition. It is essential for the optimal function of numerous enzymes that are involved in mitochondrial energy metabolism (Wikipedia). Cardiolipin biosynthesis occurs mainly in the mitochondria, but there also exists an alternative synthesis route for CDP-diacylglycerol that takes place in the endoplasmic reticulum. This second route may supplement this pathway. All membrane-localized enzymes are coloured dark green in the image. First, dihydroxyacetone phosphate (or glycerone phosphate) from glycolysis is used by the cytosolic enzyme glycerol-3-phosphate dehydrogenase [NAD(+)] to synthesize sn-glycerol 3-phosphate. Second, the mitochondrial outer membrane enzyme glycerol-3-phosphate acyltransferase esterifies an acyl-group to the sn-1 position of sn-glycerol 3-phosphate to form 1-acyl-sn-glycerol 3-phosphate (lysophosphatidic acid or LPA). Third, the enzyme 1-acyl-sn-glycerol-3-phosphate acyltransferase converts LPA into phosphatidic acid (PA or 1,2-diacyl-sn-glycerol 3-phosphate) by esterifying an acyl-group to the sn-2 position of the glycerol backbone. PA is then transferred to the inner mitochondrial membrane to continue cardiolipin synthesis. Fourth, magnesium-dependent phosphatidate cytidylyltransferase catalyzes the conversion of PA into CDP-diacylglycerol. Fifth, CDP-diacylglycerol--glycerol-3-phosphate 3-phosphatidyltransferase synthesizes phosphatidylglycerophosphate (PGP). Sixth, phosphatidylglycerophosphatase and protein-tyrosine phosphatase dephosphorylates PGP to form phosphatidylglycerol (PG). Last, cardiolipin synthase catalyzes the synthesis of cardiolipin by transferring a phosphatidyl group from a second CDP-diacylglycerol to PG. It requires a divalent metal cation cofactor.

References
PMID 15057822, PMID 22673903, PMID 15489334, PMID 15632090